Pathway: Sulfur cycle - Lentisphaerae bacterium WC36
KEGG pathway lbac01320
Organism: Lentisphaerae bacterium WC36 (Prokaryotes > Bacteria > Lentisphaerota > unclassified Lentisphaerota)
The steps and any description are KEGG's general ones. This genome's genes are matched to them by orthology.
Only part of this genome's gene assignments is listed here.
Class: Pathway map

Reactions:
* Sulfate => Adenylyl sulfate. ATP + Sulfate <=> Diphosphate + Adenylyl sulfate (R00529, EC 2.7.7.4). Catalysed by sulfate adenylyltransferase subunit 1: cysN (LJT99_13770); sulfate adenylyltransferase subunit 2: cysD (LJT99_13765).
* 3'-Phosphoadenylyl sulfate => Sulfite. Thioredoxin + 3'-Phosphoadenylyl sulfate <=> Thioredoxin disulfide + Sulfite + Adenosine 3',5'-bisphosphate (R02021, EC 1.8.4.8). Catalysed by phosphoadenosine phosphosulfate reductase: LJT99_10755.
* Hydrogen sulfide => L-Cysteine. O-Acetyl-L-serine + Hydrogen sulfide <=> L-Cysteine + Acetate (R00897, EC 2.5.1.47). Catalysed by cysteine synthase: cysK (LJT99_01015).

Modules complete in this genome:
* Cysteine biosynthesis, serine => cysteine (M00021)
